AGORA2 Salmonella enterica subsp enterica serovar Agona str 08 A 05: Urea cycle
Organism: Salmonella enterica subsp enterica serovar Agona str 08 A 05
9 reactions and 21 genes.

reaction | equation | compartment | EC | gene rule | PMID
ACGS: N-acetylglutamate synthase | Acetyl-CoA + L-glutamate -> N-acetyl-L-glutamate(2-) + CoA + H+ | cytosol | 2.3.1.1 | 1265637.3.838_1.peg | -
ACODAr: Acetylornithine deacetylase, reversible | N(2)-acetyl-L-ornithine + H2O <-> Acetate + Ornithine | cytosol | 3.5.1.14, 3.5.1.16 | 1265637.3.3105_10.peg or 1265637.3.33.peg or 1265637.3.3623.peg | -
GLYAMDTRc: Glycine Amidinotransferase, Cytosolic | L-arginine + Glycine <-> guanidinoacetic acid + Ornithine | cytosol | 2.1.4.1 | SA08_RS24170 or WP_000130175.1 or SA08_RS26285 or SA08_RS16350 | -
OCBT: ornithine carbamoyltransferase | Carbamoyl phosphate + Ornithine <-> L-citrulline + H+ + phosphate | cytosol | 2.1.3.3 | 1265637.3.4504_21.peg or 1265637.3.4510_21.peg | -
ORNDC: Ornithine Decarboxylase | H+ + Ornithine -> CO2 + Putrescine | cytosol | 4.1.1.17 | (WP_000839737.1 or SA08_RS08205 or WP_001292402.1 or SA08_RS11495) or (SA08_RS07840 or SA08_RS11010 or WP_000132306.1 or WP_000056587.1) | -
SPMS: Spermidine Synthase | S-Adenosylmethioninamine + Putrescine -> 5-Methylthioadenosine + H+ + Spermidine | cytosol | 2.5.1.16 | SA08_RS25555 | -
AGPR: N-acetyl-g-glutamyl-phosphate reductase | 2-acetamido-5-oxopentanoate + NADP+ + phosphate <-> N-acetyl-L-gamma-glutamyl phosphate(3-) + H+ + NADPH | cytosol | 1.2.1.38 | 1265637.3.3820.peg | -
ARGN: Arginase | L-arginine + H2O -> Ornithine + Urea | cytosol | 3.5.3.1 | WP_071596686.1 | -
G5SADs: L-Glutamate 5-Semialdehyde Dehydratase (Spontaneous) | L-Glutamate 5-semialdehyde -> 1-Pyrroline-5-carboxylate + H2O + H+ | cytosol | - | - | -